One subsystem of Path2Models BMID000000140929, a genome-scale metabolic model of Desulfotomaculum reducens (strain MI-1): 16 reactions and 29 genes.
The model assigns no subsystems; reactions are grouped by the KEGG pathway of their KEGG reaction, so a group may be only a fragment of its pathway. Arrows are two-way because the pipeline did not curate directions.

reaction | equation | compartment | EC | gene rule | PMID
D-fructose-1,6-bisphosphate D-glyceraldehyde-3-phosphate-lyase (glycerone-phosphate-forming) | D-fructofuranose 1,6-bisphosphate(4-) <-> D-glyceraldehyde 3-phosphate + glycerone phosphate | intracellular | 4.1.2.13 | Dred_3176 or MetaCyc_GHP6_3265_MONOMER | -
D-glyceraldehyde-3-phosphate aldose-ketose-isomerase | glycerone phosphate <-> D-glyceraldehyde 3-phosphate | intracellular | 5.3.1.1 | Dred_0134 or Dred_2989 or MetaCyc_GHP6_147_MONOMER or MetaCyc_GHP6_3078_MONOMER | -
D-Fructose 1-phosphate D-glyceraldehyde-3-phosphate-lyase | D-glyceraldehyde + glycerone phosphate <-> D-fructofuranose 1-phosphate(2-) | intracellular | 4.1.2.13 | Dred_3176 or MetaCyc_GHP6_3265_MONOMER | -
L-Fuculose-1-phosphate lactaldehyde-lyase | (S)-lactaldehyde + glycerone phosphate <-> L-fuculose 1-phosphate(2-) | intracellular | 4.1.2.17 | Dred_2062 | -
ATP:D-fructose-6-phosphate 1-phosphotransferase | H(+) + D-fructofuranose 1,6-bisphosphate(4-) + ADP <-> ATP + beta-D-fructofuranose 6-phosphate(2-) | intracellular | 2.7.1.11 | Dred_1798 or Dred_2313 or Dred_1352 or MetaCyc_GHP6_1854_MONOMER or MetaCyc_GHP6_2380_MONOMER | -
D-Fructose-1,6-bisphosphate 1-phosphohydrolase | H2O + D-fructofuranose 1,6-bisphosphate(4-) <-> beta-D-fructofuranose 6-phosphate(2-) + phosphate | intracellular | 3.1.3.11 | Dred_1352 or Dred_1798 or Dred_2313 or MetaCyc_GHP6_1405_MONOMER | -
ATP:D-fructose 6-phosphotransferase | H(+) + ADP + beta-D-fructofuranose 6-phosphate(2-) <-> beta-D-fructofuranose + ATP | intracellular | 2.7.1.1, 2.7.1.4 | Dred_1810 or MetaCyc_GHP6_1866_MONOMER | -
D-mannose-6-phosphate aldose-ketose-isomerase | beta-D-fructofuranose 6-phosphate(2-) <-> D-mannopyranose 6-phosphate(2-) | intracellular | 5.3.1.8 | Dred_1397 or Dred_3136 or MetaCyc_GHP6_1450_MONOMER | -
ATP:D-mannose 6-phosphotransferase | H(+) + D-mannopyranose 6-phosphate(2-) + ADP <-> D-mannopyranose + ATP | intracellular | 2.7.1.1, 2.7.1.7 | Dred_1810 | -
Protein-N(pai)-phosphohistidine:sugar N(pai)-phosphotransferase | 2 H(+) + D-mannopyranose 6-phosphate(2-) + Protein histidine <-> D-mannopyranose + Protein N(pi)-phospho-L-histidine | intracellular | 2.7.1.69 | Dred_1810 | -
D-mannose 6-phosphate 1,6-phosphomutase | alpha-D-mannose 1-phosphate(2-) <-> D-mannopyranose 6-phosphate(2-) | intracellular | 5.4.2.8 | Dred_1398 or Dred_2334 or Dred_3126 or MetaCyc_GHP6_1451_MONOMER or MetaCyc_GHP6_3215_MONOMER | -
diphosphate:D-fructose-6-phosphate 1-phosphotransferase | H(+) + D-fructofuranose 1,6-bisphosphate(4-) + phosphate <-> diphosphate(3-) + beta-D-fructofuranose 6-phosphate(2-) | intracellular | 2.7.1.90 | Dred_1352 or Dred_1798 or Dred_2313 | -
GTP:alpha-D-mannose-1-phosphate guanylyltransferase | H(+) + GTP + alpha-D-mannose 1-phosphate(2-) <-> diphosphate(3-) + GDP-alpha-D-mannose | intracellular | 2.7.7.13 | Dred_1397 or Dred_2334 or Dred_3136 or MetaCyc_GHP6_1450_MONOMER | -
GDP-mannose 4,6-hydro-lyase (GDP-4-dehydro-6-deoxy-D-mannose-forming) | H2O + GDP-4-dehydro-6-deoxy-alpha-D-mannose(2-) <-> GDP-alpha-D-mannose | intracellular | 4.2.1.47 | Dred_1394 or Dred_3135 or MetaCyc_GHP6_1447_MONOMER or MetaCyc_GHP6_3224_MONOMER | -
GDP:D-mannose-1-phosphate guanylyltransferase | H(+) + GDP-alpha-D-mannose + phosphate <-> H(+) + GDP(2-) + alpha-D-mannose 1-phosphate(2-) | intracellular | 2.7.7.22 | Dred_1397 or Dred_2334 or Dred_3136 or MetaCyc_GHP6_1450_MONOMER or MetaCyc_GHP6_3225_MONOMER | -
GDP-L-fucose:NADP+ 4-oxidoreductase (3,5-epimerizing) | H(+) + GDP-4-dehydro-6-deoxy-alpha-D-mannose(2-) + NADPH <-> GDP-beta-L-fucose(2-) + NADP(+) | intracellular | 1.1.1.271 | Dred_1395 | -

Genes: Dred_3176, MetaCyc_GHP6_3265_MONOMER, Dred_0134, Dred_2989, MetaCyc_GHP6_147_MONOMER, MetaCyc_GHP6_3078_MONOMER, Dred_1798, Dred_2313, Dred_1352, MetaCyc_GHP6_1854_MONOMER, MetaCyc_GHP6_2380_MONOMER, MetaCyc_GHP6_1405_MONOMER, Dred_1810, MetaCyc_GHP6_1866_MONOMER, Dred_1397, Dred_3136, MetaCyc_GHP6_1450_MONOMER, Dred_1398, Dred_2334, Dred_3126, MetaCyc_GHP6_1451_MONOMER, MetaCyc_GHP6_3215_MONOMER, Dred_1395, Dred_1394, Dred_3135, MetaCyc_GHP6_1447_MONOMER, MetaCyc_GHP6_3224_MONOMER, Dred_2062, MetaCyc_GHP6_3225_MONOMER

Subsystem: Fructose and mannose metabolism